Pathway: Pentose and glucuronate interconversions - Ralstonia solanacearum Po82
KEGG pathway rsn00040
Organism: Ralstonia solanacearum Po82 (Prokaryotes > Bacteria > Betaproteobacteria > Ralstonia)
The steps and any description are KEGG's general ones. This genome's genes are matched to them by orthology.
Class: Metabolism > Carbohydrate metabolism

[Pectin degradation (module M00081, partly present)]
Step 1: Pectin => Pectate. Pectin + n H2O <=> n Methanol + Pectate (R02362, EC 3.1.1.11). Catalysed by pectinesterase: pme (RSPO_m00129).
Step 2: Pectate => Digalacturonate. Pectate + H2O <=> Digalacturonate + Pectate (R02360, EC 3.2.1.15). Catalysed by polygalacturonase: pglA (RSPO_m01207).
Step 3: Digalacturonate => D-Galacturonate. Reaction R07413. No gene is listed for this step.

[Further reactions]
UDP-glucose <=> UDP-glucuronate. UDP-glucose + H2O + 2 NAD+ <=> UDP-glucuronate + 2 NADH + 2 H+ (R00286, EC 1.1.1.22). Catalysed by UDPglucose 6-dehydrogenase: ugd (RSPO_c02444).
D-Glucose 1-phosphate => UDP-glucose. UTP + D-Glucose 1-phosphate <=> Diphosphate + UDP-glucose (R00289, EC 2.7.7.9). Catalysed by UTP--glucose-1-phosphate uridylyltransferase: galU1 (RSPO_c01193), galU2 (RSPO_m00006).
2,5-Dioxopentanoate => 2-Oxoglutarate. 2,5-Dioxopentanoate + NADP+ + H2O <=> 2-Oxoglutarate + NADPH + H+ (R00264, EC 1.2.1.26). Catalysed by 2,5-dioxopentanoate dehydrogenase: aldH (RSPO_m01145).
Pectate => D-Galacturonate. Pectate + H2O <=> D-Galacturonate + Pectate (R01982, EC 3.2.1.15). Catalysed by polygalacturonase: pglA.
D-Ribulose 5-phosphate <=> D-Xylulose 5-phosphate (R01529, EC 5.1.3.1). Catalysed by ribulose-phosphate 3-epimerase: rpe (RSPO_c00629).
